Lysine metabolism in Salmonella enterica subsp enterica serovar Enteritidis str 648903 1 6
Subsystem of AGORA2 Salmonella enterica subsp enterica serovar Enteritidis str 648903 1 6, a genome-scale metabolic model of Salmonella enterica subsp enterica serovar Enteritidis str 648903 1 6, version 2.01. It holds 21 reactions and 24 genes.

reaction | equation | compartment | EC | gene rule | PMID
Lysine biosynthesis AAA pathway 2/AcetylCoA to Lysine | N2-Acetyl-L-aminoadipyl-delta-phosphate + Nicotinamide adenine dinucleotide phosphate - reduced -> N2-Acetyl-L-aminoadipate semialdehyde + Nicotinamide adenine dinucleotide phosphate + hydrogenphosphate | cytosol | - | SEEE0316_RS41250 or WP_001289141.1 or WP_000799940.1 | -
N2-(D-1-carboxylethyl)-L-lysine:NADP+ oxidoreductase (L-lysine-forming) | Water + Lysopine + Nicotinamide adenine dinucleotide phosphate <-> proton + L-lysine + Nicotinamide adenine dinucleotide phosphate - reduced + Pyruvate | cytosol | - | SEEE0316_RS44935 or WP_000412192.1 | -
Lysine 2,3-aminomutase (EC 5.4.3.2) | L-lysine <-> (3S)-3,6-Diaminohexanoate | cytosol | 5.4.3.2 | SEEE0316_RS29835 | -
lysine decarboxylase | proton + L-lysine -> 1,5-Diaminopentane + Carbon dioxide | cytosol | 4.1.1.18 | (WP_000978691.1 or WP_001278580.1) or SEEE0316_RS25890 or SEEE0316_RS29990 | -
Cadaverine aminotranferase | 1,5-Diaminopentane + 2-Oxoglutarate -> L-glutamate + Water + proton + Piperideine | cytosol | - | - | -
5-aminopentanoate:2-oxoglutarate aminotransferase | 5-Aminopentanoate + 2-Oxoglutarate <-> L-glutamate + 5-Oxopentanoate | cytosol | 2.6.1.48 | - | -
succinyldiaminopimelate transaminase | 2-Oxoglutarate + N-Succinyl-LL-2,6-diaminoheptanedioate <-> L-glutamate + N-Succinyl-2-L-amino-6-oxoheptanedioate | cytosol | 2.6.1.17 | 984226.3.3519_8.peg | -
glutarate-semialdehyde:NAD+ oxidoreductase | Water + Nicotinamide adenine dinucleotide + 5-Oxopentanoate <-> Glutarate + 2 proton + Nicotinamide adenine dinucleotide - reduced | cytosol | 1.2.1.20 | - | -
glutaryl-CoA synthetase | ATP + Coenzyme A + Glutarate -> ADP + glutaryl-CoA(5-) + hydrogenphosphate | cytosol | 6.2.1.6 | - | -
Piperideine dehydrogenase | 2 Water + Nicotinamide adenine dinucleotide + Piperideine -> 5-Aminopentanoate + proton + Nicotinamide adenine dinucleotide - reduced | cytosol | 1.5.1 | - | -
Lysine racemase | L-lysine <-> D-lysine | cytosol | - | SEEE0316_RS39680 or SEEE0316_RS42755 | -
D-2,6-Diaminohexanoic acid 5,6-aminomutase | D-lysine <-> 2,5-Diaminohexanoate | cytosol | - | WP_000045262.1 | -
4-hydroxy-tetrahydrodipicolinate synthase | L-Aspartate 4-semialdehyde + Pyruvate <-> 4-hydroxy-tetrahydrodipicolinate + Water + proton | cytosol | - | 984226.3.2797.peg | -
4-hydroxy-tetrahydrodipicolinate reductase | 4-hydroxy-tetrahydrodipicolinate + proton + Nicotinamide adenine dinucleotide - reduced <-> Water + Nicotinamide adenine dinucleotide + 2,3,4,5-Tetrahydrodipicolinate | cytosol | - | 984226.3.1333.peg | -
tetrahydrodipicolinate succinylase | Water + Succinyl-CoA + 2,3,4,5-Tetrahydrodipicolinate -> Coenzyme A + N-Succinyl-2-L-amino-6-oxoheptanedioate | cytosol | 2.3.1.117 | 984226.3.1163.peg | -
N-acetyl-L,L-diaminopimelate deacetylase | Water + N6-Acetyl-LL-2,6-diaminoheptanedioate <-> LL-2,6-Diaminoheptanedioate + Acetate | cytosol | 3.5.1.47 | 984226.3.3221_17.peg | -
diaminopimelate epimerase | LL-2,6-Diaminoheptanedioate <-> meso-2,6-Diaminoheptanedioate | cytosol | 5.1.1.7 | WP_001160671.1 or SEEE0316_RS39505 | -
diaminopimelate decarboxylase | meso-2,6-Diaminoheptanedioate + proton -> Carbon dioxide + L-lysine | cytosol | 4.1.1.20 | 984226.3.1389_21.peg or 984226.3.859_21.peg | -
HMR 6975 | S-Adenosyl-L-methionine + Peptidyl-L-lysine -> Protein N6-Methyl-L-Lysine + S-Adenosyl-L-homocysteine | cytosol | 2.1.1.43 | SEEE0316_RS29080 | -
S-Adenosyl-L-Methionine:Cytochrome-C-L-Lysine N6-Methyltransferase | Protein N6-Methyl-L-Lysine + S-Adenosyl-L-methionine -> Protein N6,N6-dimethyl-L-lysine + S-Adenosyl-L-homocysteine | cytosol | 2.1.1.43 | SEEE0316_RS29080 | -
succinyl-diaminopimelate desuccinylase | Water + N-Succinyl-LL-2,6-diaminoheptanedioate -> LL-2,6-Diaminoheptanedioate + Succinate | cytosol | 3.5.1.18 | 984226.3.2791.peg | -

Genes: 984226.3.1333.peg, 984226.3.2797.peg, SEEE0316_RS41250, WP_001289141.1, WP_000799940.1, SEEE0316_RS44935, WP_000412192.1, WP_000045262.1, 984226.3.3221_17.peg, 984226.3.1389_21.peg, 984226.3.859_21.peg, WP_001160671.1, SEEE0316_RS39505, SEEE0316_RS29080, SEEE0316_RS29835, WP_000978691.1, WP_001278580.1, SEEE0316_RS25890, SEEE0316_RS29990, SEEE0316_RS39680, SEEE0316_RS42755, 984226.3.2791.peg, 984226.3.3519_8.peg, 984226.3.1163.peg